Folate biosynthesis in an organism or community that the file does not name
Subsystem of AAA028A23 (joshamilton/Hamilton_acI_2017), a genome-scale metabolic model of an organism or community that the file does not name. It holds 3 reactions and 2 genes.
The model file names no subsystems; reactions are grouped by the subsystem or pathway that their identifiers have in BiGG, VMH, KEGG or MetaCyc, so a group may be only a fragment of its pathway.

1. Tetrahydrofolate:L-glutamate gamma-ligase (ADP-forming) (rxn00689_c), EC 6.3.2.17
   L-Glutamate + Tetrahydrofolate => THF-L-glutamate  (cytosol)
   Genes: AAA028A23_CDS_1363 and AAA028A23_CDS_1363

2. chorismate:L-glutamine aminotransferase (rxn01257_c), EC 2.6.1.85
   Chorismate <=> ADC  (cytosol)
   Genes: AAA028A23_CDS_613 or AAA028A23_CDS_613

3. 7,8-dihydropteroate:L-glutamate ligase (ADP-forming) (rxn01603_c), EC 6.3.2.12, 6.3.2.17
   L-Glutamate + Dihydropteroate => Dihydrofolate  (cytosol)
   Genes: AAA028A23_CDS_1363 and AAA028A23_CDS_1363

Genes: AAA028A23_CDS_1363, AAA028A23_CDS_613